One subsystem of Path2Models BMID000000142548, a genome-scale metabolic model of Lactobacillus plantarum ZJ316: 13 reactions and 12 genes.
The model assigns no subsystems; reactions are grouped by the KEGG pathway of their KEGG reaction, so a group may be only a fragment of its pathway. Arrows are two-way because the pipeline did not curate directions.

1. sn-Glycero-3-phosphoethanolamine glycerophosphohydrolase, EC 3.1.4.2, 3.1.4.46
   H2O + sn-glycero-3-phosphoethanolamine zwitterion ⇌ H(+) + ethanolamine + sn-glycerol 3-phosphate(2-)  (intracellular)
   Genes: zj316_1343 or zj316_1575 or zj316_2318 or zj316_2502

2. acyl-CoA:sn-glycerol-3-phosphate 1-O-acyltransferase, EC 2.3.1.15
   CoA + 1-acyl-sn-glycerol 3-phosphate ⇌ acyl-CoA + sn-glycerol 3-phosphate(2-)  (intracellular)
   Genes: zj316_1622 or zj316_1826

3. acyl-CoA:1-acyl-sn-glycerol-3-phosphate 2-O-acyltransferase, EC 2.3.1.51
   a 1,2-diacylglycerol-3-phosphate + CoA ⇌ 1-acyl-sn-glycerol 3-phosphate + acyl-CoA  (intracellular)
   Genes: zj316_2019

4. sn-Glycerol-3-phosphate:NAD+ 2-oxidoreductase, EC 1.1.1.261, 1.1.1.8, 1.1.1.94
   H(+) + NADH(2-) + glycerone phosphate ⇌ sn-glycerol 3-phosphate(2-) + NAD(+)  (intracellular)
   Genes: zj316_0817

5. sn-Glycerol-3-phosphate:NADP+ 2-oxidoreductase, EC 1.1.1.261, 1.1.1.94
   H(+) + NADPH + glycerone phosphate ⇌ NADP(+) + sn-glycerol 3-phosphate(2-)  (intracellular)
   Genes: zj316_0817

6. sn-Glycero-3-phosphocholine glycerophosphohydrolase, EC 3.1.4.2, 3.1.4.46
   H2O + L-alpha-glycerophosphocholine ⇌ H(+) + sn-glycerol 3-phosphate(2-) + choline  (intracellular)
   Genes: zj316_1343 or zj316_1575 or zj316_2318 or zj316_2502

7. CDP-diacylglycerol:sn-glycerol-3-phosphate 3-phosphatidyltransferase, EC 2.7.8.5
   H(+) + CMP + 3-(3-sn-phosphatidyl)-sn-glycerol 1-phosphate ⇌ a CDP-diacylglycerol + sn-glycerol 3-phosphate(2-)  (intracellular)
   Genes: zj316_2282

8. CTP:phosphatidate cytidyltransferase, EC 2.7.7.41
   H(+) + diphosphate(3-) + a CDP-diacylglycerol ⇌ H(+) + a 1,2-diacylglycerol-3-phosphate + CTP(3-)  (intracellular)
   Genes: zj316_2008

9. ATP:1,2-diacylglycerol 3-phosphotransferase, EC 2.7.1.107
   H(+) + a 1,2-diacylglycerol-3-phosphate + ADP ⇌ ATP + 1,2-diacyl-sn-glycerol  (intracellular)
   Genes: zj316_1950

10. 1,2-diacyl-sn-glycerol 3-phosphate phosphohydrolase, EC 3.1.3.4, 3.1.3.81
   1,2-diacyl-sn-glycerol + phosphate ⇌ a 1,2-diacylglycerol-3-phosphate + H2O  (intracellular)
   Genes: zj316_1950

11. CTP:1,2-diacyl-sn-glycerol 3-phosphotransferase, EC 2.7.1.174
   H(+) + a 1,2-diacylglycerol-3-phosphate + CDP ⇌ 1,2-diacyl-sn-glycerol + CTP(3-)  (intracellular)
   Genes: zj316_1950

12. CDP-diacylglycerol:phosphatidylglycerol 3-phosphatidyltransferase, EC 2.7.8.-, 2.7.8.5
   H(+) + CMP + a cardiolipin ⇌ a CDP-diacylglycerol + sn-glycerol 3-phosphate(2-)  (intracellular)
   Genes: zj316_3106

13. R07390, EC 2.7.8.-
   alditol + a cardiolipin ⇌ 2 sn-glycerol 3-phosphate(2-)  (intracellular)
   Genes: zj316_3106

Subsystem: Glycerophospholipid metabolism